One subsystem of D2R04 (sirno/niche_expansion_data), a genome-scale metabolic model of an organism or community that the file does not name: 3 reactions and 2 genes.
The model file names no subsystems; reactions are grouped by the subsystem or pathway that their identifiers have in BiGG, VMH, KEGG or MetaCyc, so a group may be only a fragment of its pathway.

reaction | equation | compartment | EC | gene rule | PMID
Choline dehydrogenase | Choline + NAD+ → Betaine aldehyde + H+ + NADH | cytosol | 1.1.1.1 | SEED_fig_6666666_289149_peg_1541 or SEED_fig_6666666_289149_peg_2248 | -
G glutamyltransferase | L-Alanine + Reduced glutathione → Cys-Gly + 5 L Glutamyl L alanine | cytosol | 2.3.2.2 | - | -
NH4OH dissociation | H+ + Ammonium hydroxide ⇌ H2O + Ammonium | cytosol | - | - | -

Subsystem: Other Amino Acid Metabolism